Methionine and cysteine metabolism in Staphylococcus aureus subsp aureus Mu3
Subsystem of AGORA2 Staphylococcus aureus subsp aureus Mu3, a genome-scale metabolic model of Staphylococcus aureus subsp aureus Mu3, version 2.01. It holds 19 reactions and 20 genes.

- 5 Methyltetrahydropteroyltri L glutamate + S-Adenosyl-L-homocysteine + H+ <=> S-Adenosyl-L-methionine + Tetrahydropteroyltri L glutamate in the cytosol. Methyltransferase (EC 2.1.1.-), encoded by SAHV_RS01830.
- S-Adenosyl-L-homocysteine + H2O <=> Adenine + S-Ribosyl-L-homocysteine in the cytosol. S-adenosylhomocysteine nucleosidase reversible (EC 3.2.2.9), encoded by SAHV_RS08460 and SAHV_RS08460.
- S-Ribosyl-L-homocysteine => 4,5-dihydroxy-2,3-pentanedione + L-homocysteine in the cytosol. S-ribosylhomocysteine cleavage enzyme (EC 4.4.1.21), encoded by SAHV_RS11530.
- L-homocysteine + L-serine => L-cystathionine + H2O in the cytosol. Cystathionine Beta-Synthase (EC 4.2.1.22), encoded by 418127.6.462_8.peg or 418127.6.515_5.peg.
- L-cystathionine + H2O => 2-Oxobutanoate + L-cysteine + Ammonium in the cytosol. Cystathionine G-Lyase (EC 4.4.1.1), encoded by SAHV_RS02370.
- H2O + O-Succinyl-L-homoserine <=> 2-Oxobutanoate + H+ + Ammonium + Succinate in the cytosol. O-succinylhomoserine lyase (elimination), reversible (EC 4.2.99.9), encoded by SAHV_RS01845.
- L-cysteine + O-Succinyl-L-homoserine <=> L-cystathionine + H+ + Succinate in the cytosol. O-succinylhomoserine lyase reversible (EC 4.2.99.9), encoded by SAHV_RS01845.
- L-cystathionine + H2O => L-homocysteine + Ammonium + Pyruvate in the cytosol. cystathionine b-lyase (EC 4.4.1.8), encoded by SAHV_RS01840.
- 5-Methyltetrahydrofolate + L-homocysteine => H+ + L-methionine + 5,6,7,8-Tetrahydrofolate in the cytosol. Methionine Synthase (EC 2.1.1.13), no gene assigned.
- ATP + H2O + L-methionine => S-Adenosyl-L-methionine + phosphate + Diphosphate in the cytosol. Methionine Adenosyltransferase (EC 2.5.1.6), encoded by SAHV_RS09475.
- L-Methionine Sulfoxide + Reduced thioredoxin <=> H2O + L-methionine + Oxidized thioredoxin in the cytosol. L-methionine-S-oxide reductase, reversible (EC 1.8.4.13, 1.8.4.14), encoded by SAHV_RS07540 or SAHV_RS14390.
- O-Acetyl-L-serine + Reduced thioredoxin + thiosulfate(2-) <=> Acetate + L-cysteine + H+ + Sulfite + Oxidized thioredoxin in the cytosol. cysteine synthase (Thiosulfate) (EC 2.5.1.47), encoded by SAHV_RS02680 or SAHV_RS00570.
- L-cysteine + H2O => Hydrogen sulfide + Ammonium + Pyruvate in the cytosol. Cysteine Desulfhydrase (EC 4.4.1.1), encoded by SAHV_RS02370 or SAHV_RS01840.
- O-Acetyl-L-serine + Hydrogen sulfide => Acetate + L-cysteine + H+ in the cytosol. cysteine synthase (EC 2.5.1.47), encoded by 418127.6.462_8.peg or 418127.6.515_5.peg.
- O-Acetyl-L-homoserine + L-cysteine => Acetate + L-cystathionine + H+ in the cytosol. O-Acetyl-L-homoserine succinate-lyase (adding cysteine) (EC 2.5.1.48), encoded by 418127.6.362.peg.
- 5 Methyltetrahydropteroyltri L glutamate + L-homocysteine => L-methionine + Tetrahydropteroyltri L glutamate in the cytosol. 5 methyltetrahydropteroyltriglutamate homocysteine S methyltransferase (EC 2.1.1.14), encoded by 418127.6.359_18.peg.
- Acetyl-CoA + L-homoserine <=> O-Acetyl-L-homoserine + CoA in the cytosol. homoserine O-trans-acetylase (EC 2.3.1.31), encoded by 418127.6.12.peg.
- Acetyl-CoA + L-serine => O-Acetyl-L-serine + CoA in the cytosol. Serine acetyltransferase (EC 2.3.1.30), encoded by 418127.6.1416_3.peg or 418127.6.531_1.peg.
- L-serine => Ammonium + Pyruvate in the cytosol. L-Serine Ammonia-Lyase Ec:4.3.1.17, encoded by SAHV_RS13670 and SAHV_RS13675.

Genes: SAHV_RS01830, SAHV_RS08460, SAHV_RS02370, SAHV_RS01840, 418127.6.462_8.peg, 418127.6.515_5.peg, SAHV_RS02680, SAHV_RS00570, 418127.6.12.peg, SAHV_RS09475, 418127.6.362.peg, SAHV_RS07540, SAHV_RS14390, 418127.6.359_18.peg, SAHV_RS11530, 418127.6.1416_3.peg, 418127.6.531_1.peg, SAHV_RS01845, SAHV_RS13670, SAHV_RS13675